Cardiolipin Biosynthesis CL(a-13:0/18:2(9Z,11Z)/i-14:0/i-12:0) (SMP0043471, PW044375)

Organism: Homo sapiens
Category: Disease

Steps:
1. NADH + Dihydroxyacetone phosphate + Hydrogen Ion => NAD + Glycerol 3-phosphate; catalysed by Glycerol-3-phosphate dehydrogenase [NAD(+)], cytoplasmic (GPD1)
2. Anteisotridecanoyl-CoA + Glycerol 3-phosphate => Coenzyme A + LPA(a-13:0/0:0); catalysed by Glycerol-3-phosphate acyltransferase 1, mitochondrial (GPAM)
3. LPA(a-13:0/0:0) + (9Z,11Z)-Octadecadienoyl-CoA => Coenzyme A + PA(a-13:0/18:2(9Z,11Z)); catalysed by 1-acyl-sn-glycerol-3-phosphate acyltransferase epsilon (AGPAT5)
4. Cytidine triphosphate + PA(a-13:0/18:2(9Z,11Z)) => CDP-DG(a-13:0/18:2(9Z,11Z)) + Pyrophosphate; catalysed by Phosphatidate cytidylyltransferase 2 (CDS2); EC 2.7.7.41
5. CDP-DG(a-13:0/18:2(9Z,11Z)) + Glycerol 3-phosphate => Cytidine monophosphate + PGP(a-13:0/18:2(9Z,11Z)); catalysed by CDP-diacylglycerol--glycerol-3-phosphate 3-phosphatidyltransferase, mitochondrial (PGS1); EC 2.7.8.5
6. Water + PGP(a-13:0/18:2(9Z,11Z)) => PG(a-13:0/18:2(9Z,11Z)) + Phosphate; catalysed by Phosphatidylglycerophosphatase and protein-tyrosine phosphatase 1 (PTPMT1)
7. PG(a-13:0/18:2(9Z,11Z)) + CDP-DG(i-14:0/i-12:0) => Cytidine monophosphate + CL(a-13:0/18:2(9Z,11Z)/i-14:0/i-12:0); catalysed by Cardiolipin synthase (CRLS1)

Linked pathways:
Glycolysis via Dihydroxyacetone phosphate

Proteins:
Phosphatidate cytidylyltransferase 2 (CDS2, O95674); Cardiolipin synthase (CRLS1, Q9UJA2); CDP-diacylglycerol--glycerol-3-phosphate 3-phosphatidyltransferase, mitochondrial (PGS1, Q32NB8); Glycerol-3-phosphate acyltransferase 1, mitochondrial (GPAM, Q9HCL2); Glycerol-3-phosphate dehydrogenase [NAD(+)], cytoplasmic (GPD1, P21695); Phosphatidylglycerophosphatase and protein-tyrosine phosphatase 1 (PTPMT1, Q8WUK0); 1-acyl-sn-glycerol-3-phosphate acyltransferase epsilon (AGPAT5, Q9NUQ2)

Metabolites:
(9Z,11Z)-Octadecadienoyl-CoA; Anteisotridecanoyl-CoA; CDP-DG(a-13:0/18:2(9Z,11Z)); CDP-DG(i-14:0/i-12:0); CL(a-13:0/18:2(9Z,11Z)/i-14:0/i-12:0); Coenzyme A; Cytidine monophosphate; Cytidine triphosphate; Dihydroxyacetone phosphate; Glycerol 3-phosphate; Hydrogen Ion; LPA(a-13:0/0:0); NAD; NADH; PA(a-13:0/18:2(9Z,11Z)); PG(a-13:0/18:2(9Z,11Z)); PGP(a-13:0/18:2(9Z,11Z)); Phosphate; Pyrophosphate; Water

Description:
Cardiolipin (CL) is an important component of the inner mitochondrial membrane where it constitutes about 20% of the total lipid composition. It is essential for the optimal function of numerous enzymes that are involved in mitochondrial energy metabolism. (Wikipedia) Cardiolipin biosynthesis occurs mainly in the mitochondria, but there also exists an alternative synthesis route for CDP-diacylglycerol that takes place in the endoplasmic reticulum. This second route may supplement this pathway. All membrane-localized enzymes are coloured dark green in the image. First, dihydroxyacetone phosphate (or glycerone phosphate) from glycolysis is used by the cytosolic enzyme glycerol-3-phosphate dehydrogenase [NAD(+)] to synthesize sn-glycerol 3-phosphate. Second, the mitochondrial outer membrane enzyme glycerol-3-phosphate acyltransferase esterifies an acyl-group to the sn-1 position of sn-glycerol 3-phosphate to form 1-acyl-sn-glycerol 3-phosphate (lysophosphatidic acid or LPA). Third, the enzyme 1-acyl-sn-glycerol-3-phosphate acyltransferase converts LPA into phosphatidic acid (PA or 1,2-diacyl-sn-glycerol 3-phosphate) by esterifying an acyl-group to the sn-2 position of the glycerol backbone. PA is then transferred to the inner mitochondrial membrane to continue cardiolipin synthesis. Fourth, magnesium-dependent phosphatidate cytidylyltransferase catalyzes the conversion of PA into CDP-diacylglycerol. Fifth, CDP-diacylglycerol--glycerol-3-phosphate 3-phosphatidyltransferase synthesizes phosphatidylglycerophosphate (PGP). Sixth, phosphatidylglycerophosphatase and protein-tyrosine phosphatase dephosphorylates PGP to form phosphatidylglycerol (PG). Last, cardiolipin synthase catalyzes the synthesis of cardiolipin by transferring a phosphatidyl group from a second CDP-diacylglycerol to PG. It requires a divalent metal cation cofactor. Newly synthesized cardiolipins undergo remodeling, a process carried out by the enzyme tafazzin. A mutated tafazzin gene disrupts this post-synthetic remodeling and causes Barth syndrome (BTHS), an X-linked human disease (PMID: 16973164). BTHS patients seem to lack acyl specificity and consequently, many potential cardiolipin species can exist (PMID: 16226238).

References:
PMID 16678169, PMID 21173190, PMID 22409430, PMID 18238778, PMID 16460752, PMID 24549054, PMID 7772607, PMID 14702039, PMID 17974005